Carbohydrate Metabolism: Aminosugars Metabolism in an organism or community that the file does not name
Subsystem of Model Exported from COBRA Toolbox (Diogo-Antunes/MastersProject), a genome-scale metabolic model of an organism or community that the file does not name. It holds 13 reactions and 14 genes.

- N-acetylmuramate 6-phosphate + H2O-H2O => N-Acetyl-D-glucosamine-6-phosphate + D-Lactate in the cytosol. N-acetylmuramate 6-phosphate hydrolase (EC 4.2.1.126), encoded by L_RS05930. PMID 25527553, 30625152, 29020004.
- N-Acetyl-D-glucosamine-6-phosphate + H2O-H2O => Acetate + D-Glucosamine-6-phosphate in the cytosol. N-acetylglucosamine-6-phosphate deacetylase (EC 3.5.1.25), encoded by L_RS06990. PMID 23974365, 32194617, 26970054, 29147021, 25527553, 30625152, 29020004.
- D-Glucosamine-6-phosphate + H2O-H2O => D-Fructose-6-phosphate + Ammonium in the cytosol. Glucosamine-6-phosphate deaminase (EC 3.5.99.6), encoded by L_RS08215. PMID 23974365, 32194617, 26970054, 29147021, 25527553, 30625152, 29020004.
- D-Glucosamine-1-phosphate <=> D-Glucosamine-6-phosphate in the cytosol. Phosphoglucosamine mutase (EC 5.4.2.10), encoded by L_RS02220. PMID 23974365, 32194617, 26970054, 29147021, 25527553, 30625152, 29020004.
- Acetyl-CoA + D-Glucosamine-1-phosphate => N-Acetyl-D-glucosamine-1-phosphate + Coenzyme-A + H+ in the cytosol. Glucosamine-1-phosphate N-acetyltransferase (EC 2.3.1.157, 2.3.1.4), encoded by L_RS09805. PMID 23974365, 32194617, 26970054, 29147021, 25527553, 29020004.
- N-Acetyl-D-glucosamine-1-phosphate + H+ + UTP => Diphosphate + UDP-N-acetyl-D-glucosamine in the cytosol. UDP-N-acetylglucosamine diphosphorylase (EC 2.7.7.23), encoded by L_RS09805. PMID 23974365, 32194617, 26970054, 29147021, 25527553, 30625152, 29020004.
- H2O-H2O + UDP-N-acetyl-D-glucosamine <=> N-Acetyl-D-mannosamine + H+ + UDP in the cytosol. UDP-N-acetyl-D-glucosamine 2-epimerase (Hydrolysis) (EC 5.1.3.14), encoded by L_RS06640. PMID 32194617, 30625152.
- N-Acetyl-D-mannosamine + ATP => N-Acetyl-D-mannosamine 6-phosphate + ADP + H+ in the cytosol. N-acetyl-D-mannosamine kinase (EC 2.7.1.60), encoded by L_RS07775 or L_RS03315. PMID 32194617, 26970054, 30625152.
- N-Acetyl-D-mannosamine 6-phosphate => N-Acetyl-D-glucosamine-6-phosphate in the cytosol. N-acetylmannosamine 6-phosphate epimerase (EC 5.1.3.9), encoded by L_RS06155. PMID 23974365, 32194617, 26970054, 25527553, 30625152, 29020004.
- UDP-N-acetyl-D-glucosamine => UDP-N-acetyl-D-galactosamine in the cytosol. UDP-N-acetylglucosamine 4-epimerase (EC 5.1.3.2), encoded by L_RS10400 or L_RS01135. PMID 32194617, 30625152.
- N-Acetyl-D-glucosamine-1-phosphate + H+ + UTP <=> Diphosphate + UDP-N-acetyl-D-galactosamine in the cytosol. UDP N acetylglucosamine diphosphorylase (galactosamine) (EC 2.7.7.23, 2.7.7.64), encoded by L_RS09805. PMID 30625152.
- Phosphoenolpyruvate + UDP-N-acetyl-D-glucosamine => Phosphate + UDP-N-acetyl-3-O-(1-carboxyvinyl)-D-glucosamine in the cytosol. UDP-N-acetylglucosamine 1-carboxyvinyltransferase (EC 2.5.1.7), encoded by L_RS02880 or L_RS01655. PMID 23974365, 32194617, 26970054, 29147021, 25527553, 30625152, 29020004.
- H+ + Nicotinamide-adenine-dinucleotide-phosphate-reduced + UDP-N-acetyl-3-O-(1-carboxyvinyl)-D-glucosamine => Nicotinamide-adenine-dinucleotide-phosphate + UDP-N-acetylmuramate in the cytosol. UDP-N-acetylenolpyruvoylglucosamine reductase (EC 1.3.1.98), encoded by L_RS06090. PMID 23974365, 32194617, 26970054, 29147021, 25527553, 30625152, 29020004.

Genes: L_RS05930, L_RS06990, L_RS06155, L_RS07775, L_RS03315, L_RS09805, L_RS08215, L_RS02220, L_RS06640, L_RS10400, L_RS01135, L_RS02880, L_RS01655, L_RS06090